bin35.mdl (vicru93/Community-scale-metabolic-modelling-in-AD): Vitamin B6 metabolism
Organism: an organism or community that the file does not name
6 reactions and 6 genes.
The model file names no subsystems; reactions are grouped by the subsystem or pathway that their identifiers have in BiGG, VMH, KEGG or MetaCyc, so a group may be only a fragment of its pathway.

- ATP + Pyridoxal → ADP + Pyridoxal phosphate + H+ in the cytosol. ATP:pyridoxal 5'-phosphotransferase (EC 2.7.1.35), encoded by bin35.fa_assembly.RAST.CDS.1448_mRNA and bin35.fa_assembly.RAST.CDS.1448.
- H2O + 4-(Phosphonooxy)-threonine → Phosphate + 4-Hydroxy-L-threonine in the cytosol. O-Phospho-4-hydroxy-L-threonine phospho-lyase (adding water) (EC 4.2.3.1), encoded by bin35.fa_assembly.RAST.CDS.66 and bin35.fa_assembly.RAST.CDS.66_mRNA.
- ATP + Pyridoxol → ADP + H+ + Pyridoxine phosphate in the cytosol. ATP:pyridoxine 5'-phosphotransferase (EC 2.7.1.-, 2.7.1.35), encoded by bin35.fa_assembly.RAST.CDS.1448_mRNA and bin35.fa_assembly.RAST.CDS.1448.
- ATP + PM → ADP + H+ + Pyridoxamine phosphate in the cytosol. ATP:pyridoxal 5'-phosphotransferase (EC 2.7.1.35), encoded by bin35.fa_assembly.RAST.CDS.1448_mRNA and bin35.fa_assembly.RAST.CDS.1448.
- 2-Oxoglutarate + 4-(Phosphonooxy)-threonine ⇌ L-Glutamate + 2-Oxo-3-hydroxy-4-phosphobutanoate in the cytosol. O-Phospho-4-hydroxy-L-threonine:2-oxoglutarate aminotransferase (EC 2.6.1.52), encoded by bin35.fa_assembly.RAST.CDS.1330_mRNA and bin35.fa_assembly.RAST.CDS.1330.
- L-Glutamine + Glyceraldehyde3-phosphate + D-Ribulose5-phosphate → 3 H2O + Phosphate + Pyridoxal phosphate + L-Glutamate + H+ in the cytosol. Pyridoxal 5-phosphate synthase, no gene assigned.